# Thiamine metabolism - Enterococcus faecalis 7L76
KEGG pathway ene00730
Organism: Enterococcus faecalis 7L76 (Prokaryotes > Bacteria > Bacilli > Enterococcus)
Derived from the reference map by orthology, which does not show that the pathway is active here.
Class: Metabolism > Metabolism of cofactors and vitamins

## Thiamine salvage pathway, HMP/HET => TMP (module M00899, complete in this genome)
Step 1: 5-(2-Hydroxyethyl)-4-methylthiazole => 4-Methyl-5-(2-phosphooxyethyl)thiazole. ATP + 5-(2-Hydroxyethyl)-4-methylthiazole <=> ADP + 4-Methyl-5-(2-phosphooxyethyl)thiazole (R04448, EC 2.7.1.50). Catalysed by hydroxyethylthiazole kinase: ENT_19420.
Step 2: New starting compound: 4-Amino-5-hydroxymethyl-2-methylpyrimidine => 4-Amino-2-methyl-5-(phosphooxymethyl)pyrimidine. ATP + 4-Amino-5-hydroxymethyl-2-methylpyrimidine <=> ADP + 4-Amino-2-methyl-5-(phosphooxymethyl)pyrimidine (R03471, EC 2.7.1.49). Catalysed by hydroxymethylpyrimidine/phosphomethylpyrimidine kinase: ENT_19400.
Step 3: 4-Amino-2-methyl-5-(phosphooxymethyl)pyrimidine => 4-Amino-5-hydroxymethyl-2-methylpyrimidine diphosphate. ATP + 4-Amino-2-methyl-5-(phosphooxymethyl)pyrimidine <=> ADP + 4-Amino-5-hydroxymethyl-2-methylpyrimidine diphosphate (R04509, EC 2.7.4.7). Catalysed by hydroxymethylpyrimidine/phosphomethylpyrimidine kinase: ENT_19400.
Step 4: 4-Amino-5-hydroxymethyl-2-methylpyrimidine diphosphate + 4-Methyl-5-(2-phosphooxyethyl)thiazole => Thiamin monophosphate. 4-Amino-5-hydroxymethyl-2-methylpyrimidine diphosphate + 4-Methyl-5-(2-phosphooxyethyl)thiazole <=> Diphosphate + Thiamin monophosphate (R03223, EC 2.5.1.3). Catalysed by thiamine-phosphate pyrophosphorylase: ENT_19410.

## Further reactions
* 4-Amino-5-hydroxymethyl-2-methylpyrimidine diphosphate + 2-(2-Carboxy-4-methylthiazol-5-yl)ethyl phosphate => Thiamin monophosphate. 4-Amino-5-hydroxymethyl-2-methylpyrimidine diphosphate + 2-(2-Carboxy-4-methylthiazol-5-yl)ethyl phosphate <=> Thiamin monophosphate + Diphosphate + CO2 (R10712, EC 2.5.1.3). Catalysed by thiamine-phosphate pyrophosphorylase: ENT_19410.
* Thiamin monophosphate => Thiamine. Thiamin monophosphate + H2O <=> Thiamine + Orthophosphate (R02135, EC 3.1.3.1). Catalysed by alkaline phosphatase: ENT_27190.
* Thiamine => Thiamin diphosphate. ATP + Thiamine <=> AMP + Thiamin diphosphate (R00619, EC 2.7.6.2). Catalysed by thiamine pyrophosphokinase: ENT_28610.
* Thiamin diphosphate => Thiamin triphosphate. Thiamin diphosphate + ADP <=> Thiamin triphosphate + AMP (R11319, EC 2.7.4.3). Catalysed by adenylate kinase: ENT_02940.
* Thiamine => 4-Amino-5-hydroxymethyl-2-methylpyrimidine + 5-(2-Hydroxyethyl)-4-methylthiazole. Thiamine + H2O <=> 4-Amino-5-hydroxymethyl-2-methylpyrimidine + 5-(2-Hydroxyethyl)-4-methylthiazole + H+ (R02133, EC 3.5.99.2). Catalysed by thiaminase (transcriptional activator TenA): ENT_19320.
* 4-Amino-5-aminomethyl-2-methylpyrimidine => 4-Amino-5-hydroxymethyl-2-methylpyrimidine. 4-Amino-5-aminomethyl-2-methylpyrimidine + H2O <=> 4-Amino-5-hydroxymethyl-2-methylpyrimidine + Ammonia (R09993, EC 3.5.99.2). Catalysed by thiaminase (transcriptional activator TenA): ENT_19320.

## Modules complete in this genome
* Thiamine salvage pathway, HMP/HET => TMP (M00899)
